Pseudomonas_mandelii (AuReMe/HoloInteract): reductive TCA cycle I
Organism: Pseudomonas mandelii
4 reactions and 8 genes.

1. class II fumarate hydratase
   (S)-malate ⇌ fumarate + H2O  (cytosol)
   Genes: (K3369_RS05270) or (K3369_RS09270) or (K3369_RS24770)

2. succinate dehydrogenase iron-sulfur subunit
   a menaquinol + fumarate ⇌ a menaquinone + succinate  (cytosol)
   Genes: K3369_RS22880

3. succinate--CoA ligase subunit alpha
   succinate + CoA + ATP ⇌ succinyl-CoA + ADP + phosphate  (cytosol)
   Genes: (K3369_RS22860) or (K3369_RS22855)

4. isocitrate dehydrogenase (NADP+)
   D-threo-isocitrate + NADP+ ⇌ 2-oxoglutarate + CO2 + NADPH  (cytosol)
   Genes: (K3369_RS11430) or (K3369_RS11435)

Genes: K3369_RS05270, K3369_RS09270, K3369_RS24770, K3369_RS11430, K3369_RS11435, K3369_RS22880, K3369_RS22860, K3369_RS22855